One subsystem of AGORA2 Escherichia coli O104 H4 str GOS2, a genome-scale metabolic model of Escherichia coli O104 H4 str GOS2, version 2.01: 3 reactions and 1 gene.

1. 3-fluorocyclohexadiene-cis,cis-1,2-diol-1-carboxylate:NAD+oxidoreductase (decarboxylating)
   3-Fluorocyclohexadiene-cis,cis-1,2-diol-1-carboxylate + NAD+ → 3-Fluorocatechol + CO2 + NADH  (cytosol)
   Genes: WP_000347664.1

2. 4-fluorocyclohexadiene-cis,cis-1,2-diol-1-carboxylate:NAD+oxidoreductase (decarboxylating)
   4-Fluorocyclohexadiene-cis,cis-1,2-diol-1-carboxylate + NAD+ ⇌ 4-Fluorocatechol + CO2 + NADH  (cytosol)
   Genes: WP_000347664.1

3. 5-Fluorocyclohexadiene-cis,cis-1,2-diol-1-carboxylate:NAD+oxidoreductase (decarboxylating)
   5-Fluorocyclohexadiene-cis,cis-1,2-diol-1-carboxylate + NAD+ ⇌ 4-Fluorocatechol + CO2 + NADH  (cytosol)
   Genes: WP_000347664.1

Subsystem: Fluorobenzoate degradation